RA11 (SystemsBioinformatics/pub-data): pyrimidine deoxyribonucleotide phosphorylation
Organism: Pseudomonas putida KT2440
3 reactions and 2 genes.

- ATP + dTDP → ADP + dTTP in the system. dTDP kinase (EC 2.7.4.6), encoded by PP_0849.
- ATP + dCMP → ADP + dCDP in the system. dCMP kinase (EC 2.7.4.25, 2.7.4.14, 2.7.4.13), encoded by PP_1771.
- ATP + dCDP → ADP + dCTP in the system. dCDP kinase (EC 2.7.4.6), encoded by PP_0849.

Genes: PP_0849, PP_1771